Staphylococcus aureus subsp. aureus N315_GCF_000009645.1.seed (wupeng1998/PEAR): Riboflavin metabolism
Organism: Staphylococcus aureus subsp. aureus N315
10 reactions and 5 genes.
The model file names no subsystems; reactions are grouped by the subsystem or pathway that their identifiers have in BiGG, VMH, KEGG or MetaCyc, so a group may be only a fragment of its pathway.

reaction | equation | compartment | EC | gene rule | PMID
D-ribulose 5-phosphate formate-lyase (L-3,4-dihydroxybutan-2-one 4-phosphate-forming) | D-Ribulose5-phosphate => Formate + H+ + 3-4-dihydroxy-2-butanone4-phosphate | cytosol | 4.1.99.12 | WP_001159037.1 | -
5-amino-6-(D-ribitylamino)uracil butanedionetransferase | 4--1-D-Ribitylamino-5-aminouracil + 3-4-dihydroxy-2-butanone4-phosphate => 2 H2O + Phosphate + H+ + 6-7-Dimethyl-8--1-D-ribityllumazine | cytosol | 2.5.1.78 | WP_001008549.1 | -
6,7-Dimethyl-8-(1-D-ribityl)lumazine:6,7-dimethyl-8-(1-D-ribityl)lumazine 2,3-butanediyltransferase | H+ + 2 6-7-Dimethyl-8--1-D-ribityllumazine => Riboflavin + 4--1-D-Ribitylamino-5-aminouracil | cytosol | 2.5.1.9 | WP_000493887.1 | -
ATP:riboflavin 5'-phosphotransferase | ATP + Riboflavin => ADP + FMN + H+ | cytosol | 2.7.1.26 | WP_000864185.1 | -
ATP:FMN adenylyltransferase | ATP + FMN => PPi + FAD | cytosol | 2.7.7.2 | WP_000864185.1 | -
GTP 7,8-8,9-dihydrolase (diphosphate-forming) | 3 H2O + GTP => PPi + Formate + 3 H+ + 2,5-Diamino-6-(5'-phosphoribosylamino)-4-pyrimidineone | cytosol | 3.5.4.25 | WP_001159037.1 | -
2,5-Diamino-6-hydroxy-4-(5-phosphoribosylamino)-pyrimidine 2-aminohydrolase | H2O + H+ + 2,5-Diamino-6-(5'-phosphoribosylamino)-4-pyrimidineone => NH3 + 5-Amino-6--5-phosphoribosylaminouracil | cytosol | 3.5.4.26 | WP_000077358.1 | -
5-amino-6-(5-phosphoribitylamino)uracil:NADP+ 1'-oxidoreductase | NADP + 5-Amino-6--5-phosphoribitylaminouracil <=> NADPH + H+ + 5-Amino-6--5-phosphoribosylaminouracil | cytosol | 1.1.1.193 | WP_000077358.1 | -
2,5-diamino-6-(5-phospho-D-ribitylamino)pyrimidin-4(3H)-one:NAD+ 1'-oxidoreductase | NADH + H+ + 2,5-Diamino-6-(5'-phosphoribosylamino)-4-pyrimidineone => NAD + 2,5-diamino-6-ribitylamino-4(3H)-pyrimidinone 5'-phosphate | cytosol | 1.1.1.302 | - | -
2,5-diamino-6-ribitylamino-4(3H)-pyrimidinone 5'-phosphate deaminase | H2O + H+ + 2,5-diamino-6-ribitylamino-4(3H)-pyrimidinone 5'-phosphate => NH3 + 5-Amino-6--5-phosphoribitylaminouracil | cytosol | 3.5.4.- | WP_000077358.1 | -